# Microbial metabolism in diverse environments - Acinetobacter pseudolwoffii XMC5X702
KEGG pathway apse01120
Organism: Acinetobacter pseudolwoffii XMC5X702 (Prokaryotes > Bacteria > other Gammaproteobacteria > Moraxellales)
Derived from the reference map by orthology, which does not show that the pathway is active here.
Only part of this genome's gene assignments is listed here.
Class: Pathway map

Catechol ortho-cleavage, catechol => 3-oxoadipate (module M00568, partly present):
1) Catechol <=> cis,cis-Muconate. Catechol + Oxygen <=> cis,cis-Muconate (R00817, EC 1.13.11.1). Catalysed by catechol 1,2-dioxygenase: catA (LDO52_06985).
2) cis,cis-Muconate <=> (S)-5-Oxo-2,5-dihydrofuran-2-acetate. Reaction R06989.
3) (S)-5-Oxo-2,5-dihydrofuran-2-acetate <=> 2-Oxo-2,3-dihydrofuran-5-acetate (R06990, EC 5.3.3.4). Catalysed by muconolactone D-isomerase: catC (LDO52_06990).
4) 2-Oxo-2,3-dihydrofuran-5-acetate <=> 3-Oxoadipate. Reaction R02991.

Further reactions:
Acetyl-CoA <=> Malonyl-CoA. ATP + Acetyl-CoA + HCO3- <=> ADP + Orthophosphate + Malonyl-CoA (R00742, EC 6.4.1.2). Catalysed by acetyl-CoA carboxylase, biotin carboxylase subunit: accC (LDO52_07770); acetyl-CoA carboxylase carboxyl transferase subunit beta: accD (LDO52_02625).
Fumarate <=> (S)-Malate. (S)-Malate <=> Fumarate + H2O (R01082, EC 4.2.1.2). Catalysed by fumarate hydratase, class II: fumC (LDO52_07715).
Acetoacetyl-CoA <=> Acetyl-CoA. 2 Acetyl-CoA <=> CoA + Acetoacetyl-CoA (R00238, EC 2.3.1.16). Catalysed by acetyl-CoA acyltransferase: fadA (LDO52_13210).
Phosphoenolpyruvate <=> Oxaloacetate. Orthophosphate + Oxaloacetate <=> H2O + Phosphoenolpyruvate + CO2 (R00345, EC 4.1.1.31). Catalysed by phosphoenolpyruvate carboxylase: ppc (LDO52_00230).
Succinate <=> Succinyl-CoA. ATP + Succinate + CoA <=> ADP + Orthophosphate + Succinyl-CoA (R00405, EC 6.2.1.5). Catalysed by succinyl-CoA synthetase alpha subunit: sucD (LDO52_10130); succinyl-CoA synthetase beta subunit: sucC (LDO52_10135).
2-Oxoglutarate <=> L-Glutamate. L-Glutamate + NADP+ + H2O <=> 2-Oxoglutarate + Ammonia + NADPH + H+ (R00248, EC 1.4.1.13, 1.4.1.4). Catalysed by glutamate dehydrogenase (NADP+): gdhA (LDO52_09925); glutamate synthase (NADPH) large chain: gltB (LDO52_01425).
D-Ribose 5-phosphate <=> D-Ribulose 5-phosphate (R01056, EC 5.3.1.6). Catalysed by ribose 5-phosphate isomerase A: rpiA (LDO52_07915).
3-Oxoadipyl-CoA <=> Succinyl-CoA. Succinyl-CoA + Acetyl-CoA <=> CoA + 3-Oxoadipyl-CoA (R00829, EC 2.3.1.16). Catalysed by acetyl-CoA acyltransferase: fadA.
Benzoate <=> (1R,6S)-1,6-Dihydroxycyclohexa-2,4-diene-1-carboxylate. Benzoate + NADH + H+ + Oxygen <=> (1R,6S)-1,6-Dihydroxycyclohexa-2,4-diene-1-carboxylate + NAD+ (R05621, EC 1.14.12.10). Catalysed by benzoate/toluate 1,2-dioxygenase subunit beta: benB (LDO52_06975).
Toluate <=> cis-1,2-Dihydroxy-4-methylcyclohexa-3,5-diene-1-carboxylate. Toluate + Oxygen + NADH + H+ <=> cis-1,2-Dihydroxy-4-methylcyclohexa-3,5-diene-1-carboxylate + NAD+ (R05290, EC 1.14.12.-). Catalysed by benzoate/toluate 1,2-dioxygenase subunit beta: benB.
o-Toluate <=> 1,2-Dihydroxy-6-methylcyclohexa-3,5-dienecarboxylate. o-Toluate + Oxygen + NADH + H+ <=> 1,2-Dihydroxy-6-methylcyclohexa-3,5-dienecarboxylate + NAD+ (R05428, EC 1.14.12.-). Catalysed by benzoate/toluate 1,2-dioxygenase subunit beta: benB.
m-Methylbenzoate <=> 1,6-Dihydroxy-5-methylcyclohexa-2,4-dienecarboxylate. m-Methylbenzoate + NADH + Oxygen + H+ <=> 1,6-Dihydroxy-5-methylcyclohexa-2,4-dienecarboxylate + NAD+ (R05665, EC 1.14.12.-). Catalysed by benzoate/toluate 1,2-dioxygenase subunit beta: benB.
Acetate <=> Acetyl-CoA. ATP + Acetate + CoA <=> AMP + Diphosphate + Acetyl-CoA (R00235, EC 6.2.1.1). Catalysed by acetyl-CoA synthetase: LDO52_07300.
Sulfate <=> Adenylyl sulfate. ATP + Sulfate <=> Diphosphate + Adenylyl sulfate (R00529, EC 2.7.7.4). Catalysed by sulfate adenylyltransferase subunit 2: cysD (LDO52_10105).
Pyruvate <=> Acetyl-CoA. Pyruvate + CoA + NAD+ <=> Acetyl-CoA + CO2 + NADH + H+ (R00209, EC 1.2.1.104). Catalysed by pyruvate dehydrogenase E1 component: aceE (LDO52_13600); dihydrolipoyl dehydrogenase: lpdA (LDO52_10140).
4-Methylcatechol <=> 3-Methyl-cis,cis-hexadienedioate. 4-Methylcatechol + Oxygen <=> 3-Methyl-cis,cis-hexadienedioate (R05299, EC 1.13.11.1). Catalysed by catechol 1,2-dioxygenase: catA.
L-Glutamate <=> L-Glutamine. 2 L-Glutamate + NADP+ <=> L-Glutamine + 2-Oxoglutarate + NADPH + H+ (R00114, EC 1.4.1.13). Catalysed by glutamate synthase (NADPH) large chain: gltB.
2-Oxoglutarate <=> Succinyl-CoA. 2-Oxoglutarate + CoA + NAD+ <=> Succinyl-CoA + CO2 + NADH + H+ (R08549, EC 1.2.1.105). Catalysed by dihydrolipoyl dehydrogenase: lpdA; 2-oxoglutarate dehydrogenase E2 component (dihydrolipoamide succinyltransferase): odhB (LDO52_10145).
L-Glutamate <=> L-Glutamyl-tRNA(Glu). tRNA(Glu) + L-Glutamate + ATP <=> L-Glutamyl-tRNA(Glu) + Diphosphate + AMP (R05578, EC 6.1.1.17). Catalysed by glutamyl-tRNA synthetase: gltX (LDO52_01300).
L-Glutamyl-tRNA(Glu) <=> (S)-4-Amino-5-oxopentanoate. L-Glutamyl-tRNA(Glu) + NADPH + H+ <=> (S)-4-Amino-5-oxopentanoate + tRNA(Glu) + NADP+ (R04109, EC 1.2.1.70). Catalysed by glutamyl-tRNA reductase: hemA (LDO52_03835).
Porphobilinogen <=> Hydroxymethylbilane. 4 Porphobilinogen + H2O <=> Hydroxymethylbilane + 4 Ammonia (R00084, EC 2.5.1.61). Catalysed by hydroxymethylbilane synthase: hemC (LDO52_13155).
Uroporphyrinogen III <=> Precorrin 2. 2 S-Adenosyl-L-methionine + Uroporphyrinogen III <=> 2 S-Adenosyl-L-homocysteine + Precorrin 2 (R03194, EC 2.1.1.107). Catalysed by uroporphyrin-III C-methyltransferase / precorrin-2 dehydrogenase / sirohydrochlorin ferrochelatase: cysG (LDO52_03685).
Precorrin 2 <=> Sirohydrochlorin. Precorrin 2 + NAD+ <=> Sirohydrochlorin + NADH + H+ (R03947, EC 1.3.1.76). Catalysed by uroporphyrin-III C-methyltransferase / precorrin-2 dehydrogenase / sirohydrochlorin ferrochelatase: cysG.
3-Phospho-D-glycerate <=> 3-Phosphonooxypyruvate. 3-Phospho-D-glycerate + NAD+ <=> 3-Phosphonooxypyruvate + NADH + H+ (R01513, EC 1.1.1.95). Catalysed by D-3-phosphoglycerate dehydrogenase / 2-oxoglutarate reductase: serA (LDO52_01675).
L-Serine <=> O-Acetyl-L-serine. L-Serine + Acetyl-CoA <=> O-Acetyl-L-serine + CoA (R00586, EC 2.3.1.30). Catalysed by serine O-acetyltransferase: cysE (LDO52_08395).
Toluate <=> cis-1,2-Dihydroxy-4-methylcyclohexa-3,5-diene-1-carboxylate. Toluate + Oxygen + NADPH + H+ <=> cis-1,2-Dihydroxy-4-methylcyclohexa-3,5-diene-1-carboxylate + NADP+ (R05291, EC 1.14.12.-). Catalysed by benzoate/toluate 1,2-dioxygenase subunit beta: benB.
Benzoate <=> (1R,6S)-1,6-Dihydroxycyclohexa-2,4-diene-1-carboxylate. Benzoate + NADPH + H+ + Oxygen <=> (1R,6S)-1,6-Dihydroxycyclohexa-2,4-diene-1-carboxylate + NADP+ (R05622, EC 1.14.12.10). Catalysed by benzoate/toluate 1,2-dioxygenase subunit beta: benB.
3-Oxopimeloyl-CoA <=> Glutaryl-CoA. 3-Oxopimeloyl-CoA + CoA <=> Glutaryl-CoA + Acetyl-CoA (R05586, EC 2.3.1.16). Catalysed by acetyl-CoA acyltransferase: fadA.
O-Phospho-L-serine <=> L-Serine. O-Phospho-L-serine + H2O <=> L-Serine + Orthophosphate (R00582, EC 3.1.3.3). Catalysed by phosphoserine phosphatase: serB (LDO52_13880).
LL-2,6-Diaminoheptanedioate <=> meso-2,6-Diaminoheptanedioate (R02735, EC 5.1.1.7). Catalysed by diaminopimelate epimerase: dapF (LDO52_04165).
7-Methyl-3-oxo-6-octenoyl-CoA <=> 5-Methylhex-4-enoyl-CoA + Acetyl-CoA. 7-Methyl-3-oxo-6-octenoyl-CoA + CoA <=> 5-Methylhex-4-enoyl-CoA + Acetyl-CoA (R08091, EC 2.3.1.16). Catalysed by acetyl-CoA acyltransferase: fadA.
5-Methyl-3-oxo-4-hexenoyl-CoA <=> 3-Methylcrotonyl-CoA. 5-Methyl-3-oxo-4-hexenoyl-CoA + CoA <=> 3-Methylcrotonyl-CoA + Acetyl-CoA (R08095, EC 2.3.1.16). Catalysed by acetyl-CoA acyltransferase: fadA.
2,3,4,5-Tetrahydrodipicolinate <=> (2S,4S)-4-Hydroxy-2,3,4,5-tetrahydrodipicolinate. 2,3,4,5-Tetrahydrodipicolinate + NAD+ + H2O <=> (2S,4S)-4-Hydroxy-2,3,4,5-tetrahydrodipicolinate + NADH + H+ (R04198, EC 1.17.1.8). Catalysed by 4-hydroxy-tetrahydrodipicolinate reductase: dapB (LDO52_00285).
2,3,4,5-Tetrahydrodipicolinate <=> (2S,4S)-4-Hydroxy-2,3,4,5-tetrahydrodipicolinate. 2,3,4,5-Tetrahydrodipicolinate + NADP+ + H2O <=> (2S,4S)-4-Hydroxy-2,3,4,5-tetrahydrodipicolinate + NADPH + H+ (R04199, EC 1.17.1.8). Catalysed by 4-hydroxy-tetrahydrodipicolinate reductase: dapB.
2,3,4,5-Tetrahydrodipicolinate <=> N-Succinyl-2-L-amino-6-oxoheptanedioate. Succinyl-CoA + 2,3,4,5-Tetrahydrodipicolinate + H2O <=> CoA + N-Succinyl-2-L-amino-6-oxoheptanedioate (R04365, EC 2.3.1.117). Catalysed by 2,3,4,5-tetrahydropyridine-2,6-dicarboxylate N-succinyltransferase: dapD (LDO52_04510).
Benzoylacetyl-CoA <=> Benzoyl-CoA. Benzoylacetyl-CoA + CoA <=> Benzoyl-CoA + Acetyl-CoA (R05506, EC 2.3.1.16). Catalysed by acetyl-CoA acyltransferase: fadA.
4-Chlorocatechol <=> 3-Chloro-cis,cis-muconate. 4-Chlorocatechol + Oxygen <=> 3-Chloro-cis,cis-muconate (R04258, EC 1.13.11.1). Catalysed by catechol 1,2-dioxygenase: catA.
2-Fluorobenzoate <=> 2-Fluorocyclohexadiene-cis,cis-1,2-diol-1-carboxylate. 2-Fluorobenzoate + NADH + H+ + Oxygen <=> 2-Fluorocyclohexadiene-cis,cis-1,2-diol-1-carboxylate + NAD+ (R08100, EC 1.14.12.10). Catalysed by benzoate/toluate 1,2-dioxygenase subunit beta: benB.
2-Fluorobenzoate <=> 6-Fluorocyclohexadiene-cis,cis-1,2-diol-1-carboxylate. 2-Fluorobenzoate + NADH + H+ + Oxygen <=> 6-Fluorocyclohexadiene-cis,cis-1,2-diol-1-carboxylate + NAD+ (R08101, EC 1.14.12.10). Catalysed by benzoate/toluate 1,2-dioxygenase subunit beta: benB.
3-Fluorocatechol <=> 2-Fluoro-cis,cis-muconate. 3-Fluorocatechol + Oxygen <=> 2-Fluoro-cis,cis-muconate (R08114, EC 1.13.11.1). Catalysed by catechol 1,2-dioxygenase: catA.
4-Fluorocatechol <=> 3-Fluoro-cis,cis-muconate. 4-Fluorocatechol + Oxygen <=> 3-Fluoro-cis,cis-muconate (R08115, EC 1.13.11.1). Catalysed by catechol 1,2-dioxygenase: catA.
3-Fluorobenzoate <=> 3-Fluorocyclohexadiene-cis,cis-1,2-diol-1-carboxylate. 3-Fluorobenzoate + NADH + Oxygen + H+ <=> 3-Fluorocyclohexadiene-cis,cis-1,2-diol-1-carboxylate + NAD+ (R08108, EC 1.14.12.10). Catalysed by benzoate/toluate 1,2-dioxygenase subunit beta: benB.
3-Fluorobenzoate <=> 5-Fluorocyclohexadiene-cis,cis-1,2-diol-1-carboxylate. 3-Fluorobenzoate + NADH + H+ + Oxygen <=> 5-Fluorocyclohexadiene-cis,cis-1,2-diol-1-carboxylate + NAD+ (R08109, EC 1.14.12.10). Catalysed by benzoate/toluate 1,2-dioxygenase subunit beta: benB.
4-Fluorobenzoate <=> 4-Fluorocyclohexadiene-cis,cis-1,2-diol-1-carboxylate. 4-Fluorobenzoate + NADH + H+ + Oxygen <=> 4-Fluorocyclohexadiene-cis,cis-1,2-diol-1-carboxylate + NAD+ (R08110, EC 1.14.12.10). Catalysed by benzoate/toluate 1,2-dioxygenase subunit beta: benB.
Tetrachlorocatechol <=> Tetrachloro-cis,cis-muconate. Tetrachlorocatechol + Oxygen <=> Tetrachloro-cis,cis-muconate (R09134, EC 1.13.11.1). Catalysed by catechol 1,2-dioxygenase: catA.
3,24-Dioxocholest-4-en-26-oyl-CoA <=> 3-Oxochol-4-en-24-oyl-CoA. 3,24-Dioxocholest-4-en-26-oyl-CoA + CoA <=> 3-Oxochol-4-en-24-oyl-CoA + Propanoyl-CoA (R13467, EC 2.3.1.16). Catalysed by acetyl-CoA acyltransferase: fadA.
3,22-Dioxochol-4-en-24-oyl-CoA <=> 3-Oxopregnene-20-carboxyl-CoA. 3,22-Dioxochol-4-en-24-oyl-CoA + CoA <=> 3-Oxopregnene-20-carboxyl-CoA + Acetyl-CoA (R13471, EC 2.3.1.16). Catalysed by acetyl-CoA acyltransferase: fadA.
3-[(3aS,4S,5R,7aS)-5-Hydroxy-7a-methyl-1-oxooctahydro-1H-inden-4-yl]-3-oxopropanoyl-CoA <=> (3aS,4S,5R,7aS)-5-Hydroxy-7a-methyl-1-oxooctahydro-1H-indene-4-carboxyl-CoA + Acetyl-CoA. 3-[(3aS,4S,5R,7aS)-5-Hydroxy-7a-methyl-1-oxooctahydro-1H-inden-4-yl]-3-oxopropanoyl-CoA + CoA <=> (3aS,4S,5R,7aS)-5-Hydroxy-7a-methyl-1-oxooctahydro-1H-indene-4-carboxyl-CoA + Acetyl-CoA (R13479, EC 2.3.1.16). Catalysed by acetyl-CoA acyltransferase: fadA.
9-Carboxy-6-methyl-3,7-dioxononanoyl-CoA <=> 7-Carboxy-4-methyl-5-oxoheptanoyl-CoA. 9-Carboxy-6-methyl-3,7-dioxononanoyl-CoA + CoA <=> 7-Carboxy-4-methyl-5-oxoheptanoyl-CoA + Acetyl-CoA (R13483, EC 2.3.1.16). Catalysed by acetyl-CoA acyltransferase: fadA.

Other genes on the map:
fdx (LDO52_08030): ferredoxin, 2Fe-2S [K04755]
